Carotenoid metabolism in an organism or community that the file does not name
Subsystem of Model Exported from COBRA Toolbox (emilpaulitz/PCM), a genome-scale metabolic model of an organism or community that the file does not name. It holds 88 reactions and 12 genes.

- 2 Geranylgeranyl_diphosphate -> Diphosphate, Pyrophosphate + Prephytoene diphosphate in the chloroplast. geranylgeranyl-diphosphate:geranylgeranyl-diphosphate geranylgeranyltransferase (prephytoene-diphosphate-forming); 2.5.2.32 (EC 2.5.1.32, 2.5.1.148), encoded by ATZin9_5G24880.
- Diphosphate, Pyrophosphate + Prephytoene diphosphate -> 2 Geranylgeranyl_diphosphate in the chloroplast. geranylgeranyl-diphosphate:geranylgeranyl-diphosphate geranylgeranyltransferase (prephytoene-diphosphate-forming); 2.5.2.32 (reversible) (EC 2.5.1.32, 2.5.1.148), encoded by ATZin9_5G24880.
- Diphosphate, Pyrophosphate + 15-cis-Phytoene -> Prephytoene diphosphate in the chloroplast. prephytoene diphosphate:geranylgeranyl-diphosphate geranylgeranyltransferase; 2.5.2.32 (reversible), encoded by ATZin9_5G24880.
- Prephytoene diphosphate -> Diphosphate, Pyrophosphate + 15-cis-Phytoene in the chloroplast. prephytoene diphosphate:geranylgeranyl-diphosphate geranylgeranyltransferase; 2.5.2.32, encoded by ATZin9_5G24880.
- Diphosphate, Pyrophosphate + all-trans-Phytoene -> Prephytoene diphosphate in the chloroplast. prephytoene diphosphate:geranylgeranyl-diphosphate geranylgeranyltransferase; 2.5.2.32 (reversible) (EC 2.5.1.32), encoded by ATZin9_5G24880.
- Prephytoene diphosphate -> Diphosphate, Pyrophosphate + all-trans-Phytoene in the chloroplast. prephytoene diphosphate:geranylgeranyl-diphosphate geranylgeranyltransferase; 2.5.2.32 (EC 2.5.1.32), encoded by ATZin9_5G24880.
- all-trans-Phytoene + NAD+ -> NADH + H+, proton + all-trans-Phytofluene in the chloroplast. 15-cis-phytoene:plastoquinone oxidoreductase (EC 1.3.5.5), encoded by ATZin9_4G21840.
- NADH + H+, proton + all-trans-Phytofluene -> all-trans-Phytoene + NAD+ in the chloroplast. 15-cis-phytoene:plastoquinone oxidoreductase (reversible) (EC 1.3.5.5), encoded by ATZin9_4G21840.
- NADH + H+, proton + all-trans-zeta-Carotene -> all-trans-Phytofluene + NAD+ in the chloroplast. 15-cis-phytoene:acceptor oxidoreductase (reversible) (EC 1.3.5.5, 1.3.99.30), encoded by ATZin9_4G21840.
- all-trans-Phytofluene + NAD+ -> NADH + H+, proton + all-trans-zeta-Carotene in the chloroplast. 15-cis-phytoene:acceptor oxidoreductase (EC 1.3.5.5, 1.3.99.30), encoded by ATZin9_4G21840.
- NADH + O2, oxygen + H+, proton + all-trans-zeta-Carotene -> 2 H2O, water + all-trans-Neurosporene + NAD+ in the chloroplast. zeta-Carotene, hydrogen-donor:oxygen oxidoreductase (EC 1.3.5.6, 1.3.99.30), no gene assigned.
- 2 H2O, water + all-trans-Neurosporene + NAD+ -> NADH + O2, oxygen + H+, proton + all-trans-zeta-Carotene in the chloroplast. zeta-Carotene, hydrogen-donor:oxygen oxidoreductase (reversible) (EC 1.3.5.6, 1.3.99.30), no gene assigned.
- NADH + O2, oxygen + H+, proton + all-trans-Neurosporene -> 2 H2O, water + Lycopene + NAD+ in the chloroplast. Neurosporene, hydrogen-donor:oxygen oxidoreductase (EC 1.3.5.6, 1.3.99.30), no gene assigned.
- 2 H2O, water + Lycopene + NAD+ -> NADH + O2, oxygen + H+, proton + all-trans-Neurosporene in the chloroplast. Neurosporene, hydrogen-donor:oxygen oxidoreductase (reversible) (EC 1.3.5.6, 1.3.99.30), no gene assigned.
- O2, oxygen + 2 H+, proton + 2 Reduced ferredoxin + Zeaxanthin -> H2O, water + 2 Oxidized ferredoxin + Antheraxanthin in the chloroplast. zeaxanthin,NADH:oxygen oxidoreductase (EC 1.14.15.21), encoded by ATZin9_5G65200.
- H2O, water + 2 Oxidized ferredoxin + Zeinoxanthin -> O2, oxygen + 2 H+, proton + 2 Reduced ferredoxin + alpha-Carotene in the chloroplast. alpha-carotene,reduced ferredoxin [iron-sulfur] cluster:oxygen 3-oxidoreductase (reversible) (EC 1.14.15.24), encoded by ATZin9_4G33110.
- O2, oxygen + 2 H+, proton + 2 Reduced ferredoxin + Antheraxanthin -> H2O, water + 2 Oxidized ferredoxin + Violaxanthin in the chloroplast. zeaxanthin,NADH:oxygen oxidoreductase (EC 1.14.15.21), encoded by ATZin9_5G65200.
- H2O, water + 2 Oxidized ferredoxin + Zeinoxanthin -> O2, oxygen + 2 H+, proton + 2 Reduced ferredoxin + alpha-Carotene in the chloroplast. alpha-carotene,reduced ferredoxin [iron-sulfur] cluster:oxygen 3-oxidoreductase (reversible) (EC 1.14.15.24), encoded by ATZin9_5G51060.
- O2, oxygen + 9-cis-Violaxanthin -> Xanthoxin + C25-Epoxy-apo-aldehyde in the chloroplast. 9-cis-Violaxanthin:9-cis-epoxycarotenoid dioxygenase, encoded by ATZin9_1G69980.
- Xanthoxin + C25-Epoxy-apo-aldehyde -> O2, oxygen + 9-cis-Violaxanthin in the chloroplast. 9-cis-Violaxanthin:9-cis-epoxycarotenoid dioxygenase (reversible), encoded by ATZin9_1G69980.
- O2, oxygen + 9-cis-Violaxanthin -> Xanthoxin + C25-Epoxy-apo-aldehyde in the chloroplast. 9-cis-Violaxanthin:9-cis-epoxycarotenoid dioxygenase, encoded by ATZin9_3G23520.
- Xanthoxin + C25-Epoxy-apo-aldehyde -> O2, oxygen + 9-cis-Violaxanthin in the chloroplast. 9-cis-Violaxanthin:9-cis-epoxycarotenoid dioxygenase (reversible), encoded by ATZin9_3G23520.
- O2, oxygen + 9-cis-Violaxanthin -> Xanthoxin + C25-Epoxy-apo-aldehyde in the chloroplast. 9-cis-Violaxanthin:9-cis-epoxycarotenoid dioxygenase, encoded by ATZin9_4G26240.
- Xanthoxin + C25-Epoxy-apo-aldehyde -> O2, oxygen + 9-cis-Violaxanthin in the chloroplast. 9-cis-Violaxanthin:9-cis-epoxycarotenoid dioxygenase (reversible), encoded by ATZin9_4G26240.
- O2, oxygen + 2 H+, proton + 2 Reduced ferredoxin + alpha-Carotene -> H2O, water + 2 Oxidized ferredoxin + Zeinoxanthin in the chloroplast. alpha-carotene,reduced ferredoxin [iron-sulfur] cluster:oxygen 3-oxidoreductase (EC 1.14.15.24), encoded by ATZin9_4G33110.
- H2O, water + [Oxidized NADPH---hemoprotein reductase] + Lutein -> O2, oxygen + H+, proton + [Reduced NADPH---hemoprotein reductase] + Zeinoxanthin in the chloroplast. zeinoxanthin,[reduced NADPH---hemoprotein reductase]:oxygen oxidoreductase (3-hydroxylating) (reversible) (EC 1.14.14.158), encoded by ATZin9_3G48440.
- O2, oxygen + 2 H+, proton + 2 Reduced ferredoxin + alpha-Carotene -> H2O, water + 2 Oxidized ferredoxin + Zeinoxanthin in the chloroplast. alpha-carotene,reduced ferredoxin [iron-sulfur] cluster:oxygen 3-oxidoreductase (EC 1.14.15.24), encoded by ATZin9_5G51060.
- H2O, water + 2 Oxidized ferredoxin + 3'-Hydroxyechinenone -> O2, oxygen + 2 H+, proton + 2 Reduced ferredoxin + Echinenone in the chloroplast. echinenone,reduced ferredoxin [iron-sulfur] cluster:oxygen 3-oxidoreductase (reversible) (EC 1.14.15.24), encoded by ATZin9_4G33110.
- O2, oxygen + H+, proton + [Reduced NADPH---hemoprotein reductase] + Zeinoxanthin -> H2O, water + [Oxidized NADPH---hemoprotein reductase] + Lutein in the chloroplast. zeinoxanthin,[reduced NADPH---hemoprotein reductase]:oxygen oxidoreductase (3-hydroxylating) (EC 1.14.14.158), encoded by ATZin9_3G48440.
- H2O, water + 2 Oxidized ferredoxin + 3'-Hydroxyechinenone -> O2, oxygen + 2 H+, proton + 2 Reduced ferredoxin + Echinenone in the chloroplast. echinenone,reduced ferredoxin [iron-sulfur] cluster:oxygen 3-oxidoreductase (reversible) (EC 1.14.15.24), encoded by ATZin9_5G51060.
- O2, oxygen + 2 H+, proton + 2 Reduced ferredoxin + beta-Carotene -> H2O, water + 2 Oxidized ferredoxin + beta-Cryptoxanthin in the chloroplast. beta-carotene,reduced ferredoxin [iron-sulfur] cluster:oxygen 3-oxidoreductase (EC 1.14.15.24), encoded by ATZin9_4G33110.
- H2O, water + 2 Oxidized ferredoxin + 3-Hydroxyechinenone -> O2, oxygen + 2 H+, proton + 2 Reduced ferredoxin + Echinenone in the chloroplast. echinenone,reduced ferredoxin [iron-sulfur] cluster:oxygen 3-oxidoreductase (reversible) (EC 1.14.15.24), encoded by ATZin9_4G33110.
- O2, oxygen + 2 H+, proton + 2 Reduced ferredoxin + beta-Carotene -> H2O, water + 2 Oxidized ferredoxin + beta-Cryptoxanthin in the chloroplast. beta-carotene,reduced ferredoxin [iron-sulfur] cluster:oxygen 3-oxidoreductase (EC 1.14.15.24), encoded by ATZin9_5G51060.
- H2O, water + 2 Oxidized ferredoxin + 3-Hydroxyechinenone -> O2, oxygen + 2 H+, proton + 2 Reduced ferredoxin + Echinenone in the chloroplast. echinenone,reduced ferredoxin [iron-sulfur] cluster:oxygen 3-oxidoreductase (reversible) (EC 1.14.15.24), encoded by ATZin9_5G51060.
- O2, oxygen + 2 H+, proton + 2 Reduced ferredoxin + beta-Cryptoxanthin -> H2O, water + 2 Oxidized ferredoxin + Zeaxanthin in the chloroplast. beta-cryptoxanthin,reduced ferredoxin [iron-sulfur] cluster:oxygen 3-oxidoreductase (EC 1.14.15.24), encoded by ATZin9_4G33110.
- H2O, water + 2 Oxidized ferredoxin + Phoenicoxanthin -> O2, oxygen + 2 H+, proton + 2 Reduced ferredoxin + Canthaxanthin in the chloroplast. canthaxanthin,reduced ferredoxin [iron-sulfur] cluster:oxygen 3-oxidoreductase (reversible), encoded by ATZin9_4G33110.
- O2, oxygen + 2 H+, proton + 2 Reduced ferredoxin + beta-Cryptoxanthin -> H2O, water + 2 Oxidized ferredoxin + Zeaxanthin in the chloroplast. beta-cryptoxanthin,reduced ferredoxin [iron-sulfur] cluster:oxygen 3-oxidoreductase (EC 1.14.15.24), encoded by ATZin9_5G51060.
- H2O, water + 2 Oxidized ferredoxin + Phoenicoxanthin -> O2, oxygen + 2 H+, proton + 2 Reduced ferredoxin + Canthaxanthin in the chloroplast. canthaxanthin,reduced ferredoxin [iron-sulfur] cluster:oxygen 3-oxidoreductase (reversible), encoded by ATZin9_5G51060.
- O2, oxygen + 2 H+, proton + 2 Reduced ferredoxin + Echinenone -> H2O, water + 2 Oxidized ferredoxin + 3'-Hydroxyechinenone in the chloroplast. echinenone,reduced ferredoxin [iron-sulfur] cluster:oxygen 3-oxidoreductase (EC 1.14.15.24), encoded by ATZin9_4G33110.
- H2O, water + 2 Oxidized ferredoxin + Adonixanthin -> O2, oxygen + 2 H+, proton + 2 Reduced ferredoxin + 3'-Hydroxyechinenone in the chloroplast. 3'-hydroxyechinenone,reduced ferredoxin [iron-sulfur] cluster:oxygen 3-oxidoreductase (reversible) (EC 1.14.15.24), encoded by ATZin9_4G33110.
- O2, oxygen + 2 H+, proton + 2 Reduced ferredoxin + Echinenone -> H2O, water + 2 Oxidized ferredoxin + 3'-Hydroxyechinenone in the chloroplast. echinenone,reduced ferredoxin [iron-sulfur] cluster:oxygen 3-oxidoreductase (EC 1.14.15.24), encoded by ATZin9_5G51060.
- H2O, water + 2 Oxidized ferredoxin + Adonixanthin -> O2, oxygen + 2 H+, proton + 2 Reduced ferredoxin + 3'-Hydroxyechinenone in the chloroplast. 3'-hydroxyechinenone,reduced ferredoxin [iron-sulfur] cluster:oxygen 3-oxidoreductase (reversible) (EC 1.14.15.24), encoded by ATZin9_5G51060.
- O2, oxygen + 2 H+, proton + 2 Reduced ferredoxin + Echinenone -> H2O, water + 2 Oxidized ferredoxin + 3-Hydroxyechinenone in the chloroplast. echinenone,reduced ferredoxin [iron-sulfur] cluster:oxygen 3-oxidoreductase (EC 1.14.15.24), encoded by ATZin9_4G33110.
- H2O, water + 2 Oxidized ferredoxin + Adonixanthin -> O2, oxygen + 2 H+, proton + 2 Reduced ferredoxin + 3-Hydroxyechinenone in the chloroplast. 3-hydroxyechinenone,reduced ferredoxin [iron-sulfur] cluster:oxygen 3-oxidoreductase (reversible) (EC 1.14.15.24), encoded by ATZin9_4G33110.
- O2, oxygen + 2 H+, proton + 2 Reduced ferredoxin + Echinenone -> H2O, water + 2 Oxidized ferredoxin + 3-Hydroxyechinenone in the chloroplast. echinenone,reduced ferredoxin [iron-sulfur] cluster:oxygen 3-oxidoreductase (EC 1.14.15.24), encoded by ATZin9_5G51060.
- H2O, water + 2 Oxidized ferredoxin + Adonixanthin -> O2, oxygen + 2 H+, proton + 2 Reduced ferredoxin + 3-Hydroxyechinenone in the chloroplast. 3-hydroxyechinenone,reduced ferredoxin [iron-sulfur] cluster:oxygen 3-oxidoreductase (reversible) (EC 1.14.15.24), encoded by ATZin9_5G51060.
- O2, oxygen + 2 H+, proton + 2 Reduced ferredoxin + Canthaxanthin -> H2O, water + 2 Oxidized ferredoxin + Phoenicoxanthin in the chloroplast. canthaxanthin,reduced ferredoxin [iron-sulfur] cluster:oxygen 3-oxidoreductase, encoded by ATZin9_4G33110.
- H2O, water + 2 Oxidized ferredoxin + Astaxanthin -> O2, oxygen + 2 H+, proton + 2 Reduced ferredoxin + Phoenicoxanthin in the chloroplast. phoenicoxanthin,reduced ferredoxin [iron-sulfur] cluster:oxygen 3'-oxidoreductase (reversible), encoded by ATZin9_4G33110.
- O2, oxygen + 2 H+, proton + 2 Reduced ferredoxin + Canthaxanthin -> H2O, water + 2 Oxidized ferredoxin + Phoenicoxanthin in the chloroplast. canthaxanthin,reduced ferredoxin [iron-sulfur] cluster:oxygen 3-oxidoreductase, encoded by ATZin9_5G51060.
- H2O, water + 2 Oxidized ferredoxin + Astaxanthin -> O2, oxygen + 2 H+, proton + 2 Reduced ferredoxin + Phoenicoxanthin in the chloroplast. phoenicoxanthin,reduced ferredoxin [iron-sulfur] cluster:oxygen 3'-oxidoreductase (reversible), encoded by ATZin9_5G51060.
- O2, oxygen + 2 H+, proton + 2 Reduced ferredoxin + 3'-Hydroxyechinenone -> H2O, water + 2 Oxidized ferredoxin + Adonixanthin in the chloroplast. 3'-hydroxyechinenone,reduced ferredoxin [iron-sulfur] cluster:oxygen 3-oxidoreductase (EC 1.14.15.24), encoded by ATZin9_4G33110.
- H2O, water + [Oxidized NADPH---hemoprotein reductase] + alpha-Cryptoxanthin -> O2, oxygen + H+, proton + [Reduced NADPH---hemoprotein reductase] + alpha-Carotene in the chloroplast. alpha-carotene,[reduced NADPH---hemoprotein reductase]:oxygen oxidoreductase (3-hydroxylating) (reversible) (EC 1.14.14.158), encoded by ATZin9_3G48440.
- O2, oxygen + 2 H+, proton + 2 Reduced ferredoxin + 3'-Hydroxyechinenone -> H2O, water + 2 Oxidized ferredoxin + Adonixanthin in the chloroplast. 3'-hydroxyechinenone,reduced ferredoxin [iron-sulfur] cluster:oxygen 3-oxidoreductase (EC 1.14.15.24), encoded by ATZin9_5G51060.
- H2O, water + 2 Oxidized ferredoxin + Lutein -> O2, oxygen + 2 H+, proton + 2 Reduced ferredoxin + alpha-Cryptoxanthin in the chloroplast. alpha-cryptoxanthin,reduced ferredoxin [iron-sulfur] cluster:oxygen 3-oxidoreductase (reversible) (EC 1.14.15.24), encoded by ATZin9_4G33110.
- O2, oxygen + 2 H+, proton + 2 Reduced ferredoxin + 3-Hydroxyechinenone -> H2O, water + 2 Oxidized ferredoxin + Adonixanthin in the chloroplast. 3-hydroxyechinenone,reduced ferredoxin [iron-sulfur] cluster:oxygen 3-oxidoreductase (EC 1.14.15.24), encoded by ATZin9_4G33110.
- H2O, water + 2 Oxidized ferredoxin + Lutein -> O2, oxygen + 2 H+, proton + 2 Reduced ferredoxin + alpha-Cryptoxanthin in the chloroplast. alpha-cryptoxanthin,reduced ferredoxin [iron-sulfur] cluster:oxygen 3-oxidoreductase (reversible) (EC 1.14.15.24), encoded by ATZin9_5G51060.
- O2, oxygen + 2 H+, proton + 2 Reduced ferredoxin + 3-Hydroxyechinenone -> H2O, water + 2 Oxidized ferredoxin + Adonixanthin in the chloroplast. 3-hydroxyechinenone,reduced ferredoxin [iron-sulfur] cluster:oxygen 3-oxidoreductase (EC 1.14.15.24), encoded by ATZin9_5G51060.
- O2, oxygen + 2 H+, proton + 2 Reduced ferredoxin + Phoenicoxanthin -> H2O, water + 2 Oxidized ferredoxin + Astaxanthin in the chloroplast. phoenicoxanthin,reduced ferredoxin [iron-sulfur] cluster:oxygen 3'-oxidoreductase, encoded by ATZin9_4G33110.
- O2, oxygen + 2 H+, proton + 2 Reduced ferredoxin + Phoenicoxanthin -> H2O, water + 2 Oxidized ferredoxin + Astaxanthin in the chloroplast. phoenicoxanthin,reduced ferredoxin [iron-sulfur] cluster:oxygen 3'-oxidoreductase, encoded by ATZin9_5G51060.
- O2, oxygen + H+, proton + [Reduced NADPH---hemoprotein reductase] + alpha-Carotene -> H2O, water + [Oxidized NADPH---hemoprotein reductase] + alpha-Cryptoxanthin in the chloroplast. alpha-carotene,[reduced NADPH---hemoprotein reductase]:oxygen oxidoreductase (3-hydroxylating) (EC 1.14.14.158), encoded by ATZin9_3G48440.
- NADPH + [Oxidized NADPH---hemoprotein reductase] -> NADP+ + [Reduced NADPH---hemoprotein reductase] in the chloroplast. cytochrome P-450 reductase (EC 1.6.2.4), no gene assigned. Probably in the ER; noother way to reduce this compound was found
- NADP+ + [Reduced NADPH---hemoprotein reductase] -> NADPH + [Oxidized NADPH---hemoprotein reductase] in the chloroplast. cytochrome P-450 reductase (reversible) (EC 1.6.2.4), no gene assigned. Probably in the ER; noother way to reduce this compound was found
- O2, oxygen + 2 H+, proton + 2 Reduced ferredoxin + alpha-Cryptoxanthin -> H2O, water + 2 Oxidized ferredoxin + Lutein in the chloroplast. alpha-cryptoxanthin,reduced ferredoxin [iron-sulfur] cluster:oxygen 3-oxidoreductase (EC 1.14.15.24), encoded by ATZin9_4G33110.
- O2, oxygen + 2 H+, proton + 2 Reduced ferredoxin + alpha-Cryptoxanthin -> H2O, water + 2 Oxidized ferredoxin + Lutein in the chloroplast. alpha-cryptoxanthin,reduced ferredoxin [iron-sulfur] cluster:oxygen 3-oxidoreductase (EC 1.14.15.24), encoded by ATZin9_5G51060.
- O2, oxygen + 9-cis-Epoxycarotenoid -> Xanthoxin + 12'-apo-Carotenal in the chloroplast. 9-cis-epoxycarotenoid 11,12-dioxygenase, encoded by ATZin9_1G69980.
- Xanthoxin + 12'-apo-Carotenal -> O2, oxygen + 9-cis-Epoxycarotenoid in the chloroplast. 9-cis-epoxycarotenoid 11,12-dioxygenase (reversible), encoded by ATZin9_1G69980.
- O2, oxygen + 9-cis-Epoxycarotenoid -> Xanthoxin + 12'-apo-Carotenal in the chloroplast. 9-cis-epoxycarotenoid 11,12-dioxygenase, encoded by ATZin9_3G23520.
- Xanthoxin + 12'-apo-Carotenal -> O2, oxygen + 9-cis-Epoxycarotenoid in the chloroplast. 9-cis-epoxycarotenoid 11,12-dioxygenase (reversible), encoded by ATZin9_3G23520.
- O2, oxygen + 9-cis-Epoxycarotenoid -> Xanthoxin + 12'-apo-Carotenal in the chloroplast. 9-cis-epoxycarotenoid 11,12-dioxygenase, encoded by ATZin9_4G26240.
- Xanthoxin + 12'-apo-Carotenal -> O2, oxygen + 9-cis-Epoxycarotenoid in the chloroplast. 9-cis-epoxycarotenoid 11,12-dioxygenase (reversible), encoded by ATZin9_4G26240.
- 2 O2, oxygen + 4 H+, proton + 4 Reduced ferredoxin + beta-Carotene -> 2 H2O, water + 4 Oxidized ferredoxin + Zeaxanthin in the chloroplast. beta-carotene,reduced ferredoxin [iron-sulfur] cluster:oxygen 3-oxidoreductase (EC 1.14.15.24), encoded by ATZin9_4G33110.
- 2 O2, oxygen + 4 H+, proton + 4 Reduced ferredoxin + Zeaxanthin -> 2 H2O, water + 4 Oxidized ferredoxin + Violaxanthin in the chloroplast. zeaxanthin,NADH:oxygen oxidoreductase (EC 1.14.15.21), encoded by ATZin9_5G65200.
- Ascorbate + Violaxanthin -> H2O, water + Dehydroascorbate + Antheraxanthin in the chloroplast. violaxanthin:ascorbate oxidoreductase (EC 1.23.5.1), encoded by ATZin9_1G17390.
- Ascorbate + Antheraxanthin -> H2O, water + Dehydroascorbate + Zeaxanthin in the chloroplast. antheraxanthin:ascorbate oxidoreductase (EC 1.23.5.1), encoded by ATZin9_1G17390.
- 2 O2, oxygen + 4 H+, proton + 4 Reduced ferredoxin + beta-Carotene -> 2 H2O, water + 4 Oxidized ferredoxin + Zeaxanthin in the chloroplast. beta-carotene,reduced ferredoxin [iron-sulfur] cluster:oxygen 3-oxidoreductase (EC 1.14.15.24), encoded by ATZin9_5G51060.
- Lycopene -> gamma-carotene in the chloroplast. carotenoid beta-end group lyase (decyclizing) (EC 5.5.1.19), no gene assigned.
- gamma-carotene -> beta-Carotene in the chloroplast. carotenoid beta-end group lyase (decyclizing) (EC 5.5.1.19), no gene assigned.
- Lycopene -> delta-Carotene in the chloroplast. carotenoid psi-end group lyase (decyclizing); 5.5.1.18, encoded by ATZin9_5G55340.
- delta-Carotene -> alpha-Carotene in the chloroplast. carotenoid beta-end group lyase (decyclizing); 5.5.1.19, no gene assigned.
- delta-Carotene -> epsilon-Carotene in the chloroplast. carotenoid psi-end group lyase (decyclizing); 5.5.1.18, encoded by ATZin9_5G55340.
- epsilon-Carotene -> delta-Carotene in the chloroplast. carotenoid psi-end group lyase (decyclizing); 5.5.1.18 (reversible), encoded by ATZin9_5G55340.
- all-trans-Neurosporene -> alpha-Zeacarotene in the chloroplast. carotenoid psi-end group lyase (decyclizing); 5.5.1.18, encoded by ATZin9_5G55340.
- alpha-Zeacarotene -> all-trans-Neurosporene in the chloroplast. carotenoid psi-end group lyase (decyclizing); 5.5.1.18 (reversible), encoded by ATZin9_5G55340.
- 15-cis-Phytoene + 2 Plastoquinone-9 -> 2 Plastoquinol-9 + 9,15,9'-tricis-zeta-Carotene in the chloroplast. 15-cis-phytoene:plastoquinone oxidoreductase (EC 1.3.5.5), encoded by ATZin9_4G21840.
- 9,15,9'-tricis-zeta-Carotene -> 9,9'-dicis-zeta-Carotene in the chloroplast. 9,15,9'-tricis-zeta-carotene cis-trans-isomerase, encoded by ATZin9_1G19740.
- 9,9'-dicis-zeta-Carotene -> 9,15,9'-tricis-zeta-Carotene in the chloroplast. 9,15,9'-tricis-zeta-carotene cis-trans-isomerase (reversible), encoded by ATZin9_1G19740.
- 15-cis-Phytoene + Plastoquinone-9 -> Plastoquinol-9 + 15,9'-dicis-Phytofluene in the chloroplast. 15-cis-phytoene:plastoquinone oxidoreductase (EC 1.3.5.5), encoded by ATZin9_4G21840.
- Plastoquinone-9 + 15,9'-dicis-Phytofluene -> Plastoquinol-9 + 9,15,9'-tricis-zeta-Carotene in the chloroplast. 15,9'-dicis-phytofluene:plastoquinone oxidoreductase (EC 1.3.5.5), encoded by ATZin9_4G21840.